palmitoleate biosynthesis II (plants and bacteria) in Roseicyclus elongatus
Subsystem of Roseibacterium-elongatum (paromita98/RECONSTRUCTION-OF-GENOME-SCALE-METABOLIC-MODEL), a genome-scale metabolic model of Roseicyclus elongatus. It holds 6 reactions and 2 genes.

1. Dodecanoyl-[acyl-carrier-protein] hydrolase, EC 3.1.2.21
   H2O + Dodecanoyl-ACP -> H+ + ACP + ddca  (cytosol)
   Genes: NZ_CP004372_1_597142_594761 or NZ_CP004372_1_613768_611693
   KEGG R04014; MetaNetX MNXR108591

2. fatty-acyl-ACP hydrolase, EC 3.1.2.14
   H2O + Decanoyl-ACP -> H+ + ACP + Decanoate  (cytosol)
   KEGG R08158; MetaNetX MNXR111735

3. fatty-acyl-ACP hydrolase, EC 3.1.2.14
   H2O + Myristoyl-ACP -> H+ + ACP + Myristic acid  (cytosol)
   KEGG R08159; MetaNetX MNXR111736

4. fatty-acyl-ACP hydrolase, EC 3.1.2.14
   H2O + Octanoyl-ACP -> H+ + ACP + octanoate  (cytosol)
   KEGG R08157; MetaNetX MNXR111734

5. fatty-acyl-ACP hydrolase, EC 3.1.2.14
   H2O + Octadecanoyl-ACP -> H+ + ACP + ocdca  (cytosol)

6. RXN-9548, EC 3.1.2.14
   H2O + Stearoyl-[acyl-carrier protein] -> H+ + ACP + ocdca  (cytosol)